Path2Models BMID000000140354: Dioxin degradation
Organism: Streptomyces cattleya (strain ATCC 35852 / DSM 46488 / JCM 4925 / NBRC 14057 / NRRL 8057)
7 reactions and 13 genes.
The model assigns no subsystems; reactions are grouped by the KEGG pathway of their KEGG reaction, so a group may be only a fragment of its pathway. Arrows are two-way because the pipeline did not curate directions.

1. biphenyl,NADH2:oxygen oxidoreductase (2,3-hydroxylating), EC 1.14.12.18
   H(+) + NADH(2-) + biphenyl + dioxygen <=> (1S,2R)-3-phenylcyclohexa-3,5-diene-1,2-diol + NAD(+)  (intracellular)
   Genes: SCAT_1085

2. biphenyl,NADH:oxygen oxidoreductase (2,3-hydroxylating), EC 1.14.12.18
   H(+) + biphenyl + dioxygen + NADPH <=> (1S,2R)-3-phenylcyclohexa-3,5-diene-1,2-diol + NADP(+)  (intracellular)
   Genes: SCAT_1085

3. R05262, EC 1.14.12.18
   H(+) + dioxygen + NADPH + 4-chlorobiphenyl <=> NADP(+) + (1S,2R)-3-(4-chlorophenyl)cyclohexa-3,5-diene-1,2-diol  (intracellular)
   Genes: SCAT_1085

4. biphenyl,NADH:oxygen oxidoreductase (2,3-hydroxylating), EC 1.14.12.18
   H(+) + NADH(2-) + dioxygen + 4-chlorobiphenyl <=> (1S,2R)-3-(4-chlorophenyl)cyclohexa-3,5-diene-1,2-diol + NAD(+)  (intracellular)
   Genes: SCAT_1085

5. acetaldehyde:NAD+ oxidoreductase (CoA-acetylating), EC 1.2.1.10
   H(+) + NADH(2-) + acetyl-CoA(4-) <=> CoA + acetaldehyde + NAD(+)  (intracellular)
   Genes: MetaCyc_GJCM_6513_MONOMER or MetaCyc_GJCM_7352_MONOMER or MetaCyc_GJCM_917_MONOMER or MetaCyc_GJCM_944_MONOMER or MetaCyc_GJCM_1414_MONOMER or MetaCyc_GJCM_2385_MONOMER or MetaCyc_GJCM_3836_MONOMER or MetaCyc_GJCM_3837_MONOMER or MetaCyc_GJCM_4509_MONOMER or MetaCyc_GJCM_4517_MONOMER or MetaCyc_GJCM_5459_MONOMER

6. R03966, EC 5.3.2.-, 5.3.2.6
   (3E)-2-oxohex-3-enedioate <=> (3E)-2-oxohex-3-enedioate  (intracellular)
   Genes: SCAT_0885

7. 4-Oxalocrotonate carboxy-lyase, EC 4.1.1.77
   H(+) + (3E)-2-oxohex-3-enedioate <=> CO(2) + 2-Hydroxy-2,4-pentadienoate  (intracellular)